One subsystem of modelDecompSCT_new2 (opencobra/COBRA.papers), a genome-scale metabolic model of Homo sapiens: 193 reactions and 98 genes (part 1 of 2).

1. Ethanolamine Phosphate Phosphatase, EC 3.1.3.75
   Water + Ethanolamine Phosphate → Orthophosphate + Ethanolamine
   Genes: PHOSPHO1

2. Phosphatidylserine Synthase Homo Sapiens
   L-Serine + Phosphatidylethanolamine [hs] ⇌ Ethanolamine + Phosphatidylserine [hs]
   Genes: PTDSS2

3. Ethanolamine Ammonia-Lyase (Acetaldehyde-Forming)
   Ethanolamine → Ammonium + Acetaldehyde

4. Phosphatidylserine Decarboxylase
   Proton + Phosphatidylserine [hs] → Carbon Dioxide + Phosphatidylethanolamine [hs]
   Genes: PISD

5. Phosphatidylethanolamine N-Methyltransferase
   3 S-Adenosyl-L-Methionine + Phosphatidylethanolamine [hs] → 3 Proton + 3 S-Adenosyl-L-Homocysteine + Phosphatidylcholine [hs]
   Genes: PEMT or PEMT or PEMT

6. S-Adenosyl-L-Methionine:Ethanolamine-Phosphate N-Methyltransferase, EC 2.1.1.103
   S-Adenosyl-L-Methionine + Ethanolamine Phosphate ⇌ Proton + S-Adenosyl-L-Homocysteine + N-Methylethanolaminium Phosphate

7. Choline Phosphatase
   Water + Phosphatidylcholine [hs] → Proton + Choline + Phosphatidate [hs]
   Genes: PLD2 or PLD1

8. Choline O-Acetyltransferase, EC 2.3.1.6
   Acetyl Coenzyme A + Choline ⇌ Coenzyme A + Acetylcholine
   Genes: CHAT or CHAT or CHAT or CHAT

9. Acetylcholinesterase, EC 3.1.1.7, 3.1.1.8
   Water + Acetylcholine → Proton + Acetate + Choline
   Genes: ACHE or ACHE

10. Phosphatidylserine Synthase Homo Sapiens
   L-Serine + Phosphatidylcholine [hs] ⇌ Choline + Phosphatidylserine [hs]
   Genes: PTDSS1

11. Phospholipase D
   Water + Phosphatidylserine [hs] ⇌ Proton + Phosphatidate [hs] + L-Serine
   Genes: PLD2

12. Phosphatidate Cytidylyltransferase
   Proton + Phosphatidate [hs] + Cytidine-5'-Triphosphate → Diphosphate + Cytidine-5'-Diphosphate-Diacylglycerol [hs]
   Genes: CDS1 or CDS2

13. Phosphatidylinositol Synthase (Homo Sapiens)
   Cytidine-5'-Diphosphate-Diacylglycerol [hs] + Myo-Inositol ⇌ Proton + Cytidine 5'-Monophosphate + 1-Phosphatidyl-1D-Myo-Inositol [hs]
   Genes: CDIPT or CDIPT

14. Formation of 1-Palmitoylglycerophosphoinositol by Phospholipase A2
   Water + 1-Phosphatidyl-1D-Myo-Inositol [hs] → Proton + R Total 2 Position + 1-Palmitoylglycerophosphoinositol [hs]
   Genes: PLA2G6 or PLA2G2A or PLA2G6 or PLA2G3 or PLA2G4A or PLA2G12A or PLA2G5 or PLA2G2F or PLA2G4B or PLA2G4E

15. Formation of 1-Arachidonoylglycerophosphoinositol by Phospholipase A2
   Water + 1-Phosphatidyl-1D-Myo-Inositol [hs] → Proton + R Total 2 Position + 1-Arachidonoylglycerophosphoinositol [hs]
   Genes: PLA2G6 or PLA2G2A or PLA2G6 or PLA2G3 or PLA2G4A or PLA2G12A or PLA2G5 or PLA2G2F or PLA2G4B or PLA2G4E

16. Cardiolipin Synthase (Homo Sapiens)
   Cytidine-5'-Diphosphate-Diacylglycerol [hs] + Phosphatidylglycerol [hs] → Proton + Cytidine 5'-Monophosphate + Cardiolipin [hs]
   Genes: CRLS1

17. Phosphatidyl-CMP: Glycerophosphate Phosphatidyltransferase
   Cytidine-5'-Diphosphate-Diacylglycerol [hs] + Glycerol 3-Phosphate → Proton + Cytidine 5'-Monophosphate + Phosphatidyl Glycerol Phosphate [hs]
   Genes: PGS1

18. Phosphatidylglycerol Phosphate Phosphatase (Homo Sapiens)
   Water + Phosphatidyl Glycerol Phosphate [hs] → Orthophosphate + Phosphatidylglycerol [hs]
   Genes: PTPMT1

19. CDP-Diacylglycerol-Inositol 3-Phosphatidyltransferase
   Cytidine-5'-Diphosphate-Diacylglycerol [hs] + Myo-Inositol → Proton + Cytidine 5'-Monophosphate + 1-Phosphatidyl-1D-Myo-Inositol [hs]
   Genes: CDIPT

20. Phospholipase A2
   Water + Phosphatidylcholine [hs] → Proton + R Total 2 Position + 1-Acyl-Sn-Glycero-3-Phosphocholine [hs]
   Genes: PLA2G6 or PLA2G2A or PLA2G6 or PLA2G3 or PLA2G4A or PLA2G12A or PLA2G5 or PLA2G2F or PLA2G4B or PLA2G4E

21. Lysophospholipase
   Water + 1-Acyl-Sn-Glycero-3-Phosphocholine [hs] → Proton + R Total + Glycerophosphocholine
   Genes: PLA2G4A or CLC or LGALS13

22. Glycerophosphocholine Phosphodiesterase
   Water + Glycerophosphocholine → Proton + Choline + Glycerol 2-Phosphate
   Genes: GPCPD1

23. Glycerophosphodiester Phosphodiesterase (Glycerophosphocholine), EC 3.1.4.2, 3.1.4.46
   Water + Glycerophosphocholine → Proton + Choline + Glycerol 3-Phosphate

24. Mitochondrial Glycerol-3-Phosphate-Dehydrogenase
   Nicotinamide Adenine Dinucleotide + Glycerol 3-Phosphate → Proton + Nicotinamide Adenine Dinucleotide - Reduced + Dihydroxyacetone Phosphate

25. Alkaline Phosphatase, EC 3.1.3, 3.1.3.1, 3.1.3.2
   Water + Dihydroxyacetone Phosphate → Orthophosphate + Glycerone
   Genes: ALPI or ALPG or ALPL or ALPP

26. Glycerol-3-Phosphate Dehydrogenase [NAD (P)+]
   Proton + Nicotinamide Adenine Dinucleotide Phosphate - Reduced + Dihydroxyacetone Phosphate → Nicotinamide Adenine Dinucleotide Phosphate + Glycerol 3-Phosphate
   Genes: GPD1

27. Glycerol-3-Phosphate 1-O-Acyltransferase
   Lauroyl Coenzyme A + Glycerol 3-Phosphate → Coenzyme A + 1-Dodecanoyl-Glycero-3-Phosphate
   Genes: GPAM or GPAT3 or GPAT4 or GPAT2

28. Glycerol-3-Phosphate 1-O-Acyltransferase
   Glycerol 3-Phosphate + Tridecanoyl Coenzyme A → Coenzyme A + 1-Tridecanoyl-Sn-Glycero-3-Phosphate (Ammonium Salt)
   Genes: GPAM or GPAT3 or GPAT4 or GPAT2

29. Glycerol-3-Phosphate 1-O-Acyltransferase
   Myristoyl Coenzyme A + Glycerol 3-Phosphate → Coenzyme A + 1-Tetradecanoyl-Sn-Glycero-3-Phosphate
   Genes: GPAM or GPAT3 or GPAT4 or GPAT2

30. Glycerol-3-Phosphate 1-O-Acyltransferase
   Glycerol 3-Phosphate + 9E-Tetradecenoyl Coenzyme A → Coenzyme A + 1-(9Z-Tetradecenoyl)-Glycero-3-Phosphate
   Genes: GPAM or GPAT3 or GPAT4 or GPAT2

31. Glycerol-3-Phosphate 1-O-Acyltransferase
   2 Proton + Glycerol 3-Phosphate + Cis-Myrist-7-Enoyl Coenzyme A → Coenzyme A + 1-Acylglycerol-3P-7-Tetrade
   Genes: GPAM or GPAT3 or GPAT4 or GPAT2

32. Glycerol-3-Phosphate 1-O-Acyltransferase
   Glycerol 3-Phosphate + 5Z-Tetradecenoyl Coenzyme A → Coenzyme A + 1-Acylglycerol-3P-5-Tetrade
   Genes: GPAM or GPAT3 or GPAT4 or GPAT2

33. Glycerol-3-Phosphate 1-O-Acyltransferase
   Pentadecanoyl Coenzyme A + Glycerol 3-Phosphate → Coenzyme A + 1-Pentadecanoyl-Glycero-3-Phosphate
   Genes: GPAM or GPAT3 or GPAT4 or GPAT2

34. Glycerol-3-Phosphate 1-O-Acyltransferase
   Glycerol 3-Phosphate + 7Z-Hexadecenoyl Coenzyme A → Coenzyme A + 1-Acylglycerol-3P-7-Hexade
   Genes: GPAM or GPAT3 or GPAT4 or GPAT2

35. Glycerol-3-Phosphate 1-O-Acyltransferase
   Heptadecanoyl Coenzyme A + Glycerol 3-Phosphate → Coenzyme A + 1-Heptadecanoyl-Glycero-3-Phosphate
   Genes: GPAM or GPAT3 or GPAT4 or GPAT2

36. Glycerol-3-Phosphate 1-O-Acyltransferase
   Glycerol 3-Phosphate + 10Z-Heptadecenoyl Coenzyme A → Coenzyme A + 1-Acylglycerol-3P-10-Heptade
   Genes: GPAM or GPAT3 or GPAT4 or GPAT2

37. Glycerol-3-Phosphate 1-O-Acyltransferase
   Glycerol 3-Phosphate + 9Z-Heptadecenoyl Coenzyme A → Coenzyme A + 1-(9Z-Heptadecenoyl)-Sn-Glycero-3-Phosphate (Ammonium Salt)
   Genes: GPAM or GPAT3 or GPAT4 or GPAT2

38. Glycerol-3-Phosphate 1-O-Acyltransferase
   Glycerol 3-Phosphate + 13Z-Octadecenoyl Coenzyme A → Coenzyme A + 1-Acylglycerol-3P-13-Octade
   Genes: GPAM or GPAT3 or GPAT4 or GPAT2

39. Glycerol-3-Phosphate 1-O-Acyltransferase
   Glycerol 3-Phosphate + 11Z-Octadecenoyl Coenzyme A → Coenzyme A + 1-Acylglycerol-3P-Cis-Vac
   Genes: GPAM or GPAT3 or GPAT4 or GPAT2

40. Glycerol-3-Phosphate 1-O-Acyltransferase
   Glycerol 3-Phosphate + 9E-Octadecenoic Acid → Coenzyme A + 1-Acylglycerol-3P-9-Octade
   Genes: GPAM or GPAT3 or GPAT4 or GPAT2

41. Glycerol-3-Phosphate 1-O-Acyltransferase
   Glycerol 3-Phosphate + 7Z-Octadecenoyl Coenzyme A → Coenzyme A + 1-Acylglycerol-3P-7-Octade
   Genes: GPAM or GPAT3 or GPAT4 or GPAT2

42. Glycerol-3-Phosphate 1-O-Acyltransferase
   (6Z,9Z)-Octadecadienoyl Coenzyme A + Glycerol 3-Phosphate → Coenzyme A + 1-Acylglycerol-3P-6,9-Octa
   Genes: GPAM or GPAT3 or GPAT4 or GPAT2

43. Glycerol-3-Phosphate 1-O-Acyltransferase
   Glycerol 3-Phosphate + Nonadecanoyl Coenzyme A → Coenzyme A + 1-Nonadecanoyl-Glycero-3-Phosphate
   Genes: GPAM or GPAT3 or GPAT4 or GPAT2

44. Glycerol-3-Phosphate 1-O-Acyltransferase
   Arachidoyl Coenzyme A + Glycerol 3-Phosphate → Coenzyme A + 1-Eicosanoyl-Glycero-3-Phosphate
   Genes: GPAM or GPAT3 or GPAT4 or GPAT2

45. Glycerol-3-Phosphate 1-O-Acyltransferase
   Glycerol 3-Phosphate + 13Z-Eicosenoyl Coenzyme A → Coenzyme A + 1-Acylglycerol-3P-13-Eicose
   Genes: GPAM or GPAT3 or GPAT4 or GPAT2

46. Glycerol-3-Phosphate 1-O-Acyltransferase
   Glycerol 3-Phosphate + 11Z-Eicosenoyl Coenzyme A → Coenzyme A + 1-(11Z-Eicosenoyl)-Glycero-3-Phosphate
   Genes: GPAM or GPAT3 or GPAT4 or GPAT2

47. Glycerol-3-Phosphate 1-O-Acyltransferase
   Glycerol 3-Phosphate + 9Z-Eicosenoyl Coenzyme A → Coenzyme A + 1-Acylglycerol-3P-9-Eicose
   Genes: GPAM or GPAT3 or GPAT4 or GPAT2

48. Glycerol-3-Phosphate 1-O-Acyltransferase
   Glycerol 3-Phosphate + 8Z,11Z-Eicosadienoyl Coenzyme A → Coenzyme A + 1-Acylglycerol-3P-8,11-Eico
   Genes: GPAM or GPAT3 or GPAT4 or GPAT2

49. Glycerol-3-Phosphate 1-O-Acyltransferase
   Glycerol 3-Phosphate + 5Z,8Z,11Z-Eicosatrienoyl Coenzyme A → Coenzyme A + 1-Acylglycerol-3P-5,8,11-Eico
   Genes: GPAM or GPAT3 or GPAT4 or GPAT2

50. Glycerol-3-Phosphate 1-O-Acyltransferase
   Glycerol 3-Phosphate + Heneicosanoyl Coenzyme A → Coenzyme A + 1-Heneicosanoyl-Glycero-3-Phosphate
   Genes: GPAM or GPAT3 or GPAT4 or GPAT2

51. Glycerol-3-Phosphate 1-O-Acyltransferase
   Glycerol 3-Phosphate + Docosanoyl Coenzyme A → Coenzyme A + 1-Docosanoyl-Glycero-3-Phosphate
   Genes: GPAM or GPAT3 or GPAT4 or GPAT2

52. Glycerol-3-Phosphate 1-O-Acyltransferase
   Glycerol 3-Phosphate + Docosenoyl Coenzyme A → Coenzyme A + 1-Acylglycerol-3P-13-Docose
   Genes: GPAM or GPAT3 or GPAT4 or GPAT2

53. Glycerol-3-Phosphate 1-O-Acyltransferase
   Glycerol 3-Phosphate + 11Z-Docosenoyl Coenzyme A → Coenzyme A + 1-(11Z-Docosenoyl)-Glycero-3-Phosphate
   Genes: GPAM or GPAT3 or GPAT4 or GPAT2

54. Glycerol-3-Phosphate 1-O-Acyltransferase
   Glycerol 3-Phosphate + Tricosanoyl Coenzyme A → Coenzyme A + 1-Acylglycerol-3P-Trico
   Genes: GPAM or GPAT3 or GPAT4 or GPAT2

55. Glycerol-3-Phosphate 1-O-Acyltransferase
   Tetracosanoyl Coenzyme A + Glycerol 3-Phosphate → Coenzyme A + 1-Acylglycerol-3P-Tetraco
   Genes: GPAM or GPAT3 or GPAT4 or GPAT2

56. Glycerol-3-Phosphate 1-O-Acyltransferase
   Cis-15-Tetracosenoyl Coenzyme A + Glycerol 3-Phosphate → Coenzyme A + 1-Acylglycerol-3P-15-Tetra
   Genes: GPAM or GPAT3 or GPAT4 or GPAT2

57. Glycerol-3-Phosphate 1-O-Acyltransferase
   Hexacosanoyl Coenzyme A + Glycerol 3-Phosphate → Coenzyme A + 1-Acylglycerol-3P-Hexacosa
   Genes: GPAM or GPAT3 or GPAT4 or GPAT2

58. Glycerol-3-Phosphate 1-O-Acyltransferase
   Glycerol 3-Phosphate + 17Z-Hexacosenoyl Coenzyme A → Coenzyme A + 1-Acylglycerol-3P-Hexecose
   Genes: GPAM or GPAT3 or GPAT4 or GPAT2

59. Glycerol-3-Phosphate 1-O-Acyltransferase
   Alpha-Linolenoyl Coenzyme A + Glycerol 3-Phosphate → Coenzyme A + 1-(9Z,12Z,15Z-Octadecatrienoyl)-Glycero-3-Phosphate
   Genes: GPAM or GPAT3 or GPAT4 or GPAT2

60. Glycerol-3-Phosphate 1-O-Acyltransferase
   Stearidonoyl Coenzyme A + Glycerol 3-Phosphate → Coenzyme A + 1-(6Z,9Z,12Z,15Z-Octadecatetraenoyl)-Glycero-3-Phosphate
   Genes: GPAM or GPAT3 or GPAT4 or GPAT2

61. Glycerol-3-Phosphate 1-O-Acyltransferase
   (8Z,11Z,14Z,17Z)-Eicosatetraenoyl Coenzyme A + Glycerol 3-Phosphate → Coenzyme A + 1-Acylglycerol-3P-8,11,14,17-Eico
   Genes: GPAM or GPAT3 or GPAT4 or GPAT2

62. Glycerol-3-Phosphate 1-O-Acyltransferase
   Eicosa-5,8,11,14,17-All-Cis-Pentaenoyl Coenzyme A + Glycerol 3-Phosphate → Coenzyme A + 1-(5Z,8Z,11Z,14Z,17Z-Eicosapentaenoyl)-Glycero-3-Phosphate
   Genes: GPAM or GPAT3 or GPAT4 or GPAT2

63. Glycerol-3-Phosphate 1-O-Acyltransferase
   Docosa-7,10,13,16,19-All-Cis-Pentaenoyl Coenzyme A + Glycerol 3-Phosphate → Coenzyme A + 1-Acylglycerol-3P-7,10,13,16,19-Docosa
   Genes: GPAM or GPAT3 or GPAT4 or GPAT2

64. Glycerol-3-Phosphate 1-O-Acyltransferase
   (9Z,12Z,15Z,18Z,21Z)-Tetracosapentaenoyl Coenzyme A + Glycerol 3-Phosphate → Coenzyme A + 1-Acylglycerol-3P-9,12,15,18,21-Tetra
   Genes: GPAM or GPAT3 or GPAT4 or GPAT2

65. Glycerol-3-Phosphate 1-O-Acyltransferase
   Tetracosa-6,9,12,15,18,21-All-Cis-Hexaenoyl Coenzyme A + Glycerol 3-Phosphate → Coenzyme A + 1-Acylglycerol-3P-6,9,12,15,18,21-Tetra
   Genes: GPAM or GPAT3 or GPAT4 or GPAT2

66. Glycerol-3-Phosphate 1-O-Acyltransferase
   Cervonyl Coenzyme A + Glycerol 3-Phosphate → Coenzyme A + 1-(4Z,7Z,10Z,13Z,16Z,19Z-Docosahexaenoyl)-Glycero-3-Phosphate
   Genes: GPAM or GPAT3 or GPAT4 or GPAT2

67. Glycerol-3-Phosphate 1-O-Acyltransferase
   Glycerol 3-Phosphate + 11Z,14Z,17Z-Eicosatrienoyl Coenzyme A → Coenzyme A + 1-Acylglycerol-3P-11,14,17-Eico
   Genes: GPAM or GPAT3 or GPAT4 or GPAT2

68. Glycerol-3-Phosphate 1-O-Acyltransferase
   Glycerol 3-Phosphate + 13Z,16Z,19Z-Docosatrienoyl Coenzyme A → Coenzyme A + 1-Acylglycerol-3P-13,16,19-Doco
   Genes: GPAM or GPAT3 or GPAT4 or GPAT2

69. Glycerol-3-Phosphate 1-O-Acyltransferase
   Glycerol 3-Phosphate + 10Z,13Z,16Z,19Z-Docosatetraenoyl Coenzyme A → Coenzyme A + 1-Acylglycerol-3P-10,13,16,19-Doco
   Genes: GPAM or GPAT3 or GPAT4 or GPAT2

70. Glycerol-3-Phosphate 1-O-Acyltransferase
   Glycerol 3-Phosphate + 12Z,15Z,18Z,21Z-Tetracosatetraenoyl Coenzyme A → Coenzyme A + 1-Acylglycerol-3P-12,15,18,21-Tetra
   Genes: GPAM or GPAT3 or GPAT4 or GPAT2

71. Glycerol-3-Phosphate 1-O-Acyltransferase
   Gamma-Linolenoyl Coenzyme A + Glycerol 3-Phosphate → Coenzyme A + 1-(6Z,9Z,12Z-Octadecatrienoyl)-Glycero-3-Phosphate
   Genes: GPAM or GPAT3 or GPAT4 or GPAT2

72. Glycerol-3-Phosphate 1-O-Acyltransferase
   Dihomo-Gamma-Linolenyl Coenzyme A + Glycerol 3-Phosphate → Coenzyme A + 1-(8Z,11Z,14Z-Eicosatrienoyl)-Glycero-3-Phosphate
   Genes: GPAM or GPAT3 or GPAT4 or GPAT2

73. Glycerol-3-Phosphate 1-O-Acyltransferase
   Adrenoyl Coenzyme A + Glycerol 3-Phosphate → Coenzyme A + 1-(7Z,10Z,13Z,16Z-Docosatetraenoyl)-Glycero-3-Phosphate
   Genes: GPAM or GPAT3 or GPAT4 or GPAT2

74. Glycerol-3-Phosphate 1-O-Acyltransferase
   (9Z,12Z,15Z,18Z)-Tetracosatetraenoyl Coenzyme A + Glycerol 3-Phosphate → Coenzyme A + 1-Acylglycerol-3P-9,12,15,18-Tetraco
   Genes: GPAM or GPAT3 or GPAT4 or GPAT2

75. Glycerol-3-Phosphate 1-O-Acyltransferase
   Tetracosa-6,9,12,15,18-All-Cis-Pentaenoyl Coenzyme A + Glycerol 3-Phosphate → Coenzyme A + 1-Acylglycerol-3P-6,9,12,15,18-Tetraco
   Genes: GPAM or GPAT3 or GPAT4 or GPAT2

76. Glycerol-3-Phosphate 1-O-Acyltransferase
   (4Z,7Z,10Z,13Z,16Z)-Docosapentaenoyl Coenzyme A + Glycerol 3-Phosphate → Coenzyme A + 1-Acylglycerol-3P-4,7,10,13,16-Docosa
   Genes: GPAM or GPAT3 or GPAT4 or GPAT2

77. Sn-Glycerol-3-Phosphate: (Acceptor) 2-Oxidoreductase
   Flavin Adenine Dinucleotide Reduced + Dihydroxyacetone Phosphate → Flavin Adenine Dinucleotide Oxidized + Glycerol 3-Phosphate
   Genes: GPD2

78. Glycerol-3-Phosphate 1-O-Acyltransferase
   Glycerol 3-Phosphate + (11Z,14Z)-Icosadienoyl Coenzyme A → Coenzyme A + 1-(11Z,14Z-Eicosadienoyl)-Glycero-3-Phosphate
   Genes: GPAM or GPAT3 or GPAT4 or GPAT2

79. Glycerol-3-Phosphate 1-O-Acyltransferase
   Glycerol 3-Phosphate + 13Z,16Z-Docosadienoyl Coenzyme A → Coenzyme A + 1-(13Z,16Z-Docosadienoyl)-Glycero-3-Phosphate
   Genes: GPAM or GPAT3 or GPAT4 or GPAT2

80. Glycerol-3-Phosphate 1-O-Acyltransferase
   Glycerol 3-Phosphate + 10Z,13Z,16Z-Docosatrienoyl Coenzyme A → 6 Proton + Coenzyme A + 1-Acylglycerol-3P-10,13,16-Docosa
   Genes: GPAM or GPAT3 or GPAT4 or GPAT2

81. Sn-Glycero-3-Phosphocholine Cholinephosphohydrolase
   Water + Glycerophosphocholine → Proton + Choline Phosphate + Glycerol
   Genes: ENPP6

82. Choline Phosphate Phosphatase, EC 3.1.3.75
   Water + Choline Phosphate → Orthophosphate + Choline
   Genes: PHOSPHO1

83. Choline Phosphate Cytididyltransferase, EC 2.7.7.15
   Proton + Cytidine-5'-Triphosphate + Choline Phosphate → Diphosphate + Cytidine-5'-Diphosphatecholine
   Genes: PCYT1A or PCYT1B

84. Choline Phosphotransferase
   Cytidine-5'-Diphosphatecholine + Diglyceride [hs] → Proton + Cytidine 5'-Monophosphate + Phosphatidylcholine [hs]
   Genes: CEPT1 or CHPT1

85. Sphingomyelin Synthase, Formation of Sm (D18:1/14:0)
   N-Acylsphingosine + Phosphatidylcholine → Diglyceride + Sm (D18:1/14:0), Sphingomyelin  (hs)
   Genes: SGMS1 or SGMS2

86. Ethanolamine Phosphotransferase, EC 2.7.8.1
   Cytidine-5'-Diphosphate-Ethanolamine + Diglyceride [hs] → Proton + Cytidine 5'-Monophosphate + Phosphatidylethanolamine [hs]
   Genes: CEPT1

87. Formation of 1-Oleoylglycerophosphoethanolamine (Delta 9) by Phospholipase A2
   Water + Phosphatidylethanolamine [hs] → Proton + R Total 2 Position + 1-Oleoylglycerophosphoethanolamine (Delta 9) [hs]
   Genes: PLA2G6 or PLA2G2A or PLA2G6 or PLA2G3 or PLA2G4A or PLA2G12A or PLA2G5 or PLA2G2F or PLA2G4B or PLA2G4E

88. Formation of Oleoyl Ethanolamide
   Water + 1-Oleoylglycerophosphoethanolamine (Delta 9) [hs] → Phosphatidate [hs] + Oleoyl Ethanolamide
   Genes: PLD1 or PLD2

89. Formation of 1-Palmitoylglycerophosphoethanolamine by Phospholipase A2
   Water + Phosphatidylethanolamine [hs] → Proton + R Total 2 Position + 1-Palmitoylglycerophosphoethanolamine [hs]
   Genes: PLA2G6 or PLA2G2A or PLA2G6 or PLA2G3 or PLA2G4A or PLA2G12A or PLA2G5 or PLA2G2F or PLA2G4B or PLA2G4E

90. Formation of Palmitoylethanolamide
   Water + 1-Palmitoylglycerophosphoethanolamine [hs] → Phosphatidate [hs] + Palmitoylethanolamide
   Genes: PLD1 or PLD2

91. Formation of 2-Linoleoylglycerophosphoethanolamine by Phospholipase A2
   Water + Phosphatidylethanolamine [hs] → Proton + R Total 2 Position + 2-Linoleoylglycerophosphoethanolamine [hs]
   Genes: PLA2G6 or PLA2G2A or PLA2G6 or PLA2G3 or PLA2G4A or PLA2G12A or PLA2G5 or PLA2G2F or PLA2G4B or PLA2G4E

92. Formation of 1-Arachidonoyl-Sn-Glycero-3-Phosphoethanolamine by Phospholipase A2
   Water + Phosphatidylethanolamine [hs] → Proton + R Total 2 Position + 1-Arachidonoyl-Sn-Glycero-3-Phosphoethanolamine [hs]
   Genes: PLA2G6 or PLA2G2A or PLA2G6 or PLA2G3 or PLA2G4A or PLA2G12A or PLA2G5 or PLA2G2F or PLA2G4B or PLA2G4E

93. Formation of O-Arachidonoyl Ethanolamine
   Water + 1-Arachidonoyl-Sn-Glycero-3-Phosphoethanolamine [hs] → Proton + Phosphatidate [hs] + O-Arachidonoyl Ethanolamine
   Genes: PLD1 or PLD2

94. Formation of 1-Eicosatrienoylglycerophosphoethanolamine (Delta 11, 14, 17), Lpe (20:3) by Phospholipase A2
   Water + Phosphatidylethanolamine [hs] → Proton + R Total 2 Position + 1-Eicosatrienoylglycerophosphoethanolamine (Delta 11, 14, 17), Lpe (20:3) [hs]
   Genes: PLA2G6 or PLA2G2A or PLA2G6 or PLA2G3 or PLA2G4A or PLA2G12A or PLA2G5 or PLA2G2F or PLA2G4B or PLA2G4E

95. Formation of 1-Docosahexenoylglyceroethanolamine (Delta 4, 7, 10, 13, 16, 19), Lpe (22:6) by Phospholipase A2
   Water + Phosphatidylethanolamine [hs] → Proton + R Total 2 Position + 1-Docosahexenoylglyceroethanolamine (Delta 4, 7, 10, 13, 16, 19), Lpe (22:6) [hs]
   Genes: PLA2G6 or PLA2G2A or PLA2G6 or PLA2G3 or PLA2G4A or PLA2G12A or PLA2G5 or PLA2G2F or PLA2G4B or PLA2G4E

96. Formation of Docosahexaenoyl Ethanolamide
   Water + 1-Docosahexenoylglyceroethanolamine (Delta 4, 7, 10, 13, 16, 19), Lpe (22:6) [hs] → Phosphatidate [hs] + Docosahexaenoyl Ethanolamide
   Genes: PLD1 or PLD2

97. Formation of 1-Docosatetraenoyglycerophosphoethanolamine (22:4, Delta 7, 10, 13, 16) by Phospholipase A2
   Water + Phosphatidylethanolamine [hs] → Proton + R Total 2 Position + 1-Docosatetraenoyglycerophosphoethanolamine (22:4, Delta 7, 10, 13, 16) [hs]
   Genes: PLA2G6 or PLA2G2A or PLA2G6 or PLA2G3 or PLA2G4A or PLA2G12A or PLA2G5 or PLA2G2F or PLA2G4B or PLA2G4E

98. Formation of Docosatetraenoyl Ethanolamide (22:4, Delta 7, 10, 13, 16)
   Water + 1-Docosatetraenoyglycerophosphoethanolamine (22:4, Delta 7, 10, 13, 16) [hs] → Phosphatidate [hs] + Docosatetraenoyl Ethanolamide (22:4, Delta 7, 10, 13, 16)
   Genes: PLD1 or PLD2

99. Formation of 1-Dihomo-Linolenoylglycerophosphoethanolamine (20:3, Delta 8, 11, 14) by Phospholipase A2
   Water + Phosphatidylethanolamine [hs] → Proton + R Total 2 Position + 1-Dihomo-Linolenoylglycerophosphoethanolamine (20:3, Delta 8, 11, 14) [hs]
   Genes: PLA2G6 or PLA2G2A or PLA2G6 or PLA2G3 or PLA2G4A or PLA2G12A or PLA2G5 or PLA2G2F or PLA2G4B or PLA2G4E

100. Formation of Dihomo-Gamma-Linolenoyl Ethanolamide
   Water + 1-Dihomo-Linolenoylglycerophosphoethanolamine (20:3, Delta 8, 11, 14) [hs] → Phosphatidate [hs] + Dihomo-Gamma-Linolenoyl Ethanolamide
   Genes: PLD1 or PLD2

101. Formation of 1-Didecanoylglycerophosphoethanolamine (C12:0 Pe) by Phospholipase A2
   Water + Phosphatidylethanolamine [hs] → Proton + R Total 2 Position + 1-Didecanoylglycerophosphoethanolamine (C12:0 Pe) [hs]
   Genes: PLA2G6 or PLA2G2A or PLA2G6 or PLA2G3 or PLA2G4A or PLA2G12A or PLA2G5 or PLA2G2F or PLA2G4B or PLA2G4E

102. Formation of C12:0-Ethanolamide
   Water + 1-Didecanoylglycerophosphoethanolamine (C12:0 Pe) [hs] → Phosphatidate [hs] + C12:0-Ethanolamide, Didecanoyl Ethanolamide
   Genes: PLD1 or PLD2

103. Formation of C14:0-Ethanolamide
   Water + 1-Didecanoylglycerophosphoethanolamine (C12:0 Pe) [hs] → Phosphatidate [hs] + C14:0-Ethanolamide, Tetradecanoyl Ethanolamide
   Genes: PLD1 or PLD2

104. Formation of 1-Myristoylglycerophosphoethanolamine (C14:0 Pe) by Phospholipase A2
   Water + Phosphatidylethanolamine [hs] → Proton + R Total 2 Position + 1-Myristoylglycerophosphoethanolamine (C14:0 Pe) [hs]
   Genes: PLA2G6 or PLA2G2A or PLA2G6 or PLA2G3 or PLA2G4A or PLA2G12A or PLA2G5 or PLA2G2F or PLA2G4B or PLA2G4E

105. Formation of 1-Hexadecenoylglycerophosphoethanolamine (C16:1 Pe, Delta 9) by Phospholipase A2
   Water + Phosphatidylethanolamine [hs] → Proton + R Total 2 Position + 1-Hexadecenoylglycerophosphoethanolamine (C16:1 Pe, Delta 9) [hs]
   Genes: PLA2G6 or PLA2G2A or PLA2G6 or PLA2G3 or PLA2G4A or PLA2G12A or PLA2G5 or PLA2G2F or PLA2G4B or PLA2G4E

Subsystem: Glycerophospholipid metabolism